genericHuman2 (SysBioChalmers/LiverCellMetabolismSimulation): Beta oxidation of di-unsaturated fatty acids (n-6) (peroxisomal)
Organism: Homo sapiens
19 reactions and 10 genes.

reaction | equation | compartment | EC | gene rule | PMID
HMR_3301 | linoleoyl-CoA + O2 -> H2O2 + trans,cis,cis-2,9,12-octadecatrienoyl-CoA | compartment p | 1.3.3.6 | ACOX3 or ACOX1 | -
HMR_3302 | H2O + trans,cis,cis-2,9,12-octadecatrienoyl-CoA -> (3S)-3-hydroxylinoleoyl-CoA | compartment p | 4.2.1.17 | EHHADH | -
HMR_3304 | (3S)-3-hydroxylinoleoyl-CoA + NAD+ -> 3-oxolinoleoyl-CoA + H+ + NADH | compartment p | 1.1.1.35, 1.1.1.211 | EHHADH or HSD17B4 | -
HMR_3305 | 3-oxolinoleoyl-CoA + CoA -> acetyl-CoA + cis,cis-palmito-7,10-dienoyl-CoA | compartment p | 2.3.1.16 | ACAA1 or MYO5B | -
HMR_3306 | cis,cis-palmito-7,10-dienoyl-CoA + O2 -> H2O2 + trans,cis,cis-2,7,10-hexadecatrienoyl-CoA | compartment p | 1.3.3.6 | ACOX3 or ACOX1 | -
HMR_3307 | H2O + trans,cis,cis-2,7,10-hexadecatrienoyl-CoA -> (3S)-3-hydroxy-cis,cis-palmito-7,10-dienoyl-CoA | compartment p | 4.2.1.17 | EHHADH | -
HMR_3309 | (3S)-3-hydroxy-cis,cis-palmito-7,10-dienoyl-CoA + NAD+ -> 3-oxo-cis,cis-7,10-hexadecadienoyl-CoA + H+ + NADH | compartment p | 1.1.1.35, 1.1.1.211 | EHHADH or HSD17B4 | -
HMR_3310 | 3-oxo-cis,cis-7,10-hexadecadienoyl-CoA + CoA -> acetyl-CoA + cis,cis-myristo-5,8-dienoyl-CoA | compartment p | 2.3.1.16 | ACAA1 or MYO5B | -
HMR_3311 | cis,cis-myristo-5,8-dienoyl-CoA + O2 -> H2O2 + trans-2-cis,cis-5,8-tetradecatrienoyl-CoA | compartment p | 1.3.3.6 | ACOX3 or ACOX1 | -
HMR_3312 | H2O + trans-2-cis,cis-5,8-tetradecatrienoyl-CoA -> 3(S)-hydroxy-(5Z,8Z)-tetradecadienoyl-CoA | compartment p | 4.2.1.17 | EHHADH | -
HMR_3314 | 3(S)-hydroxy-(5Z,8Z)-tetradecadienoyl-CoA + NAD+ -> 3-oxo-cis,cis-5,8-tetradecadienoyl-CoA + H+ + NADH | compartment p | 1.1.1.35, 1.1.1.211 | EHHADH or HSD17B4 | -
HMR_3315 | 3-oxo-cis,cis-5,8-tetradecadienoyl-CoA + CoA -> acetyl-CoA + cis,cis-3,6-dodecadienoyl-CoA | compartment p | 2.3.1.16 | ACAA1 or MYO5B | -
HMR_3316 | cis,cis-3,6-dodecadienoyl-CoA + O2 -> H2O2 + trans,cis-lauro-2,6-dienoyl-CoA | compartment p | 5.3.3.8 | EHHADH or ECI1 or ECI2 | -
HMR_3317 | H2O + trans,cis-lauro-2,6-dienoyl-CoA -> (3S)-3-hydroxydodec-cis-6-enoyl-CoA | compartment p | 4.2.1.17 | EHHADH | -
HMR_3319 | (3S)-3-hydroxydodec-cis-6-enoyl-CoA + NAD+ -> 3-oxolaur-6-cis-enoyl-CoA + H+ + NADH | compartment p | 1.1.1.35, 1.1.1.211 | EHHADH or HSD17B4 | -
HMR_3320 | 3-oxolaur-6-cis-enoyl-CoA + CoA -> 4-cis-decenoyl-CoA + acetyl-CoA | compartment p | 2.3.1.16 | ACAA1 or MYO5B | -
Acyl Coenzyme A Oxidase | 4-cis-decenoyl-CoA -> 2-trans-4-cis-decadienoyl-CoA + 2 H+ | compartment p | 1.3.3.6 | ACOX3 or ACOX1 | -
2, 4-Dienoyl Coenzyme A Reductase (NADPH) | 2-trans-4-cis-decadienoyl-CoA + NAD+ -> H+ + NADH + trans-3-decenoyl-CoA | compartment p | 1.3.1.34 | DECR1 or DECR2 | -
HMR_3323 | (2E)-decenoyl-CoA <-> trans-3-decenoyl-CoA | compartment p | 5.3.3.8 | EHHADH or ECI1 or ECI2 | -

Genes: ACOX3, ACOX1, EHHADH, HSD17B4, ACAA1, MYO5B, ECI1, ECI2, DECR1, DECR2